One subsystem of SRR9206473.asm1 (Gibbons-Lab/2021_microbiome_course_data), a genome-scale metabolic model of an organism or community that the file does not name: 158 reactions and 86 genes.
The model file names no subsystems; reactions are grouped by the subsystem or pathway that their identifiers have in BiGG, VMH, KEGG or MetaCyc, so a group may be only a fragment of its pathway.

1. 2 Phosphoglycolate transport inout via proton symport
   2-Phosphoglycolate [extracellular space] + H+ [extracellular space] <-> 2-Phosphoglycolate [cytosol] + H+ [cytosol]

2. 3  AMP transport inout via proton symport
   3 AMP [extracellular space] + H+ [extracellular space] -> 3 AMP [cytosol] + H+ [cytosol]

3. 3  CMP transport in via proton symport
   3 CMP [extracellular space] + H+ [extracellular space] -> 3 CMP [cytosol] + H+ [cytosol]

4. 3 methylbutanoic acid transport H symport
   3 methylbutanoic acid [cytosol] + H+ [cytosol] <-> 3 methylbutanoic acid [extracellular space] + H+ [extracellular space]

5. 3  UMP transport in via proton symport
   3 UMP [extracellular space] + H+ [extracellular space] -> 3 UMP [cytosol] + H+ [cytosol]

6. Trans-4-Hydroxy-L-proline transport (transport mechanism unknown - evidence from biolog data)
   Trans 4 Hydroxy L proline [extracellular space] <-> Trans 4 Hydroxy L proline [cytosol]

7. 5 Methylthio D ribose transport inout via proton symport
   5-Methylthio-D-ribose [extracellular space] + H+ [extracellular space] -> 5-Methylthio-D-ribose [cytosol] + H+ [cytosol]

8. Dipeptide transport via ABC system ala-gln
   Ala-Gln [extracellular space] + ATP [cytosol] + H2O [cytosol] -> ADP [cytosol] + Ala-Gln [cytosol] + H+ [cytosol] + Phosphate [cytosol]
   Genes: k141_4287_13

9. Dipeptide transport via ABC system ala-gly
   L-alanylglycine [extracellular space] + ATP [cytosol] + H2O [cytosol] -> ADP [cytosol] + L-alanylglycine [cytosol] + H+ [cytosol] + Phosphate [cytosol]
   Genes: k141_4287_13

10. Dipeptide transport via ABC system ala-his
   Ala-His [extracellular space] + ATP [cytosol] + H2O [cytosol] -> ADP [cytosol] + Ala-His [cytosol] + H+ [cytosol] + Phosphate [cytosol]
   Genes: k141_4287_13

11. Dipeptide transport via ABC system ala-leu
   Ala-Leu [extracellular space] + ATP [cytosol] + H2O [cytosol] -> ADP [cytosol] + Ala-Leu [cytosol] + H+ [cytosol] + Phosphate [cytosol]
   Genes: k141_4287_13

12. Dipeptide transport via ABC system ala-thr
   Ala-L-Thr-L [extracellular space] + ATP [cytosol] + H2O [cytosol] -> ADP [cytosol] + Ala-L-Thr-L [cytosol] + H+ [cytosol] + Phosphate [cytosol]
   Genes: k141_4287_13

13. L-alanine transport via ABC system
   L-Alanine [extracellular space] + ATP [cytosol] + H2O [cytosol] -> ADP [cytosol] + L-Alanine [cytosol] + H+ [cytosol] + Phosphate [cytosol]
   Genes: k141_3185_15 or k141_3440_6 or k141_3440_8 or k141_3576_7

14. L-arabinose transport via proton symport
   L-Arabinose [extracellular space] + H+ [extracellular space] -> L-Arabinose [cytosol] + H+ [cytosol]
   Genes: k141_1838_184

15. L asparagine reversible transport via proton symport
   L-Asparagine [extracellular space] + H+ [extracellular space] -> L-Asparagine [cytosol] + H+ [cytosol]
   Genes: k141_62_38

16. Arsenite transport via diffusion (extracellular to cytoplasm)
   Arsenite [cytosol] <-> Arsenite [extracellular space]

17. L-aspartate transport via ABC system, EC 3.6.3.21
   L-Aspartate [extracellular space] + ATP [cytosol] + H2O [cytosol] -> ADP [cytosol] + L-Aspartate [cytosol] + H+ [cytosol] + Phosphate [cytosol]
   Genes: k141_3185_15 or k141_3440_8 or k141_3576_7 or k141_716_66

18. L aspartate reversible transport via proton symport
   L-Aspartate [extracellular space] + H+ [extracellular space] -> L-Aspartate [cytosol] + H+ [cytosol]
   Genes: k141_62_38

19. Biotin ABC transporter
   ATP [cytosol] + Biotin [extracellular space] + H2O [cytosol] -> ADP [cytosol] + Biotin [cytosol] + H+ [cytosol] + Phosphate [cytosol]
   Genes: k141_1838_42

20. Calcium efflux  via ABC system, EC 3.6.3.8
   ATP [cytosol] + Calcium [cytosol] + H2O [cytosol] -> ADP [cytosol] + Calcium [extracellular space] + H+ [cytosol] + Phosphate [cytosol]
   Genes: k141_716_31 or k141_785_1

21. Cadmium transport out via ABC system, EC 3.6.3.3, 3.6.3.46
   ATP [cytosol] + Cadmium [cytosol] + H2O [cytosol] -> ADP [cytosol] + Cadmium [extracellular space] + H+ [cytosol] + Phosphate [cytosol]
   Genes: k141_4268_4 or k141_716_55

22. Choline transport via ABC system
   ATP [cytosol] + Choline [extracellular space] + H2O [cytosol] -> ADP [cytosol] + Choline [cytosol] + H+ [cytosol] + Phosphate [cytosol]
   Genes: k141_2608_24 or (k141_1916_61 and k141_2608_24)

23. Choline sulfate transport in via ABC system
   ATP [cytosol] + Choline sulfate [extracellular space] + H2O [cytosol] -> ADP [cytosol] + Choline sulfate [cytosol] + H+ [cytosol] + Phosphate [cytosol]
   Genes: k141_2608_24

24. L-carnitine transport via ABC system
   ATP [cytosol] + L-Carnitine [extracellular space] + H2O [cytosol] -> ADP [cytosol] + L-Carnitine [cytosol] + H+ [cytosol] + Phosphate [cytosol]
   Genes: k141_2608_24

25. Cytosine transport in via proton symport
   Cytosine [extracellular space] + H+ [extracellular space] -> Cytosine [cytosol] + H+ [cytosol]

26. L-cysteine transport via ABC system, EC 3.6.3.21
   ATP [cytosol] + L-Cysteine [extracellular space] + H2O [cytosol] -> ADP [cytosol] + L-Cysteine [cytosol] + H+ [cytosol] + Phosphate [cytosol]
   Genes: k141_3185_15 or k141_3440_8 or k141_3576_7 or k141_716_66

27. Major Facilitator(MFS) TCDB:2.A.1.14.6
   Chloride [extracellular space] <-> Chloride [cytosol]
   Genes: k141_3259_36

28. Dodecanoate transport via proton symport
   Dodecanoate (n-C12:0) [periplasm] + H+ [periplasm] -> Dodecanoate (n-C12:0) [cytosol] + H+ [cytosol]

29. Dipeptide transport via ABC system  ala asp
   Ala L asp L [extracellular space] + ATP [cytosol] + H2O [cytosol] -> ADP [cytosol] + Ala L asp L [cytosol] + H+ [cytosol] + Phosphate [cytosol]
   Genes: k141_4287_13

30. Dipeptide transport via ABC system  gly glu
   ATP [cytosol] + Gly glu L [extracellular space] + H2O [cytosol] -> ADP [cytosol] + Gly glu L [cytosol] + H+ [cytosol] + Phosphate [cytosol]
   Genes: k141_4287_13

31. Dipeptide transport via ABC system  met ala
   ATP [cytosol] + H2O [cytosol] + Met L ala L C8H16N2O3S [extracellular space] -> ADP [cytosol] + H+ [cytosol] + Met L ala L C8H16N2O3S [cytosol] + Phosphate [cytosol]
   Genes: k141_4287_13

32. Dipeptide transport via ABC system  gly asp
   ATP [cytosol] + Gly asp L [extracellular space] + H2O [cytosol] -> ADP [cytosol] + Gly asp L [cytosol] + H+ [cytosol] + Phosphate [cytosol]
   Genes: k141_4287_13

33. Dipeptide transport via ABC system  gly pro L
   ATP [cytosol] + Gly pro L C7H12N2O3 [extracellular space] + H2O [cytosol] -> ADP [cytosol] + Gly pro L C7H12N2O3 [cytosol] + H+ [cytosol] + Phosphate [cytosol]
   Genes: k141_4287_13

34. Dipeptide transport via ABC system  cgly
   ATP [cytosol] + Cys Gly [extracellular space] + H2O [cytosol] -> ADP [cytosol] + Cys Gly [cytosol] + H+ [cytosol] + Phosphate [cytosol]
   Genes: k141_4287_13

35. Dipeptide transport via ABC system  ala glu
   Ala L glu L [extracellular space] + ATP [cytosol] + H2O [cytosol] -> ADP [cytosol] + Ala L glu L [cytosol] + H+ [cytosol] + Phosphate [cytosol]
   Genes: k141_4287_13

36. Dipeptide transport via ABC system  gly asn
   ATP [cytosol] + Gly asn L [extracellular space] + H2O [cytosol] -> ADP [cytosol] + Gly asn L [cytosol] + H+ [cytosol] + Phosphate [cytosol]
   Genes: k141_4287_13

37. 5-Deoxy-D-ribose transport by diffusion
   5'-deoxyribose [cytosol] -> 5'-deoxyribose [extracellular space]

38. 1-deoxy-d-xyluose transport
   1-deoxy-D-xylulose [extracellular space] <-> 1-deoxy-D-xylulose [periplasm]

39. Iron (II) transport via ABC system
   ATP [cytosol] + Fe2+ [extracellular space] + H2O [cytosol] -> ADP [cytosol] + Fe2+ [cytosol] + H+ [cytosol] + Phosphate [cytosol]
   Genes: k141_1218_122 or k141_2923_5 or k141_4086_50 or (k141_1218_122 and k141_2409_40)

40. Iron (III) transport via ABC system, EC 3.6.3.30
   ATP [cytosol] + Iron (Fe3+) [extracellular space] + H2O [cytosol] -> ADP [cytosol] + Iron (Fe3+) [cytosol] + H+ [cytosol] + Phosphate [cytosol]
   Genes: k141_1218_122 or k141_1218_123 or k141_1568_35 or k141_2409_39 or k141_367_21 or k141_3736_2 or (k141_1218_122 and k141_1218_123) or (k141_1218_123 and k141_2409_39) or (k141_1218_123 and k141_367_21)

41. Iron  III  dicitrate transport via ABC system
   ATP [cytosol] + 2 Citrate [extracellular space] + Iron (Fe3+) [extracellular space] + H2O [cytosol] -> ADP [cytosol] + 2 Citrate [cytosol] + Iron (Fe3+) [cytosol] + H+ [cytosol] + Phosphate [cytosol]
   Genes: k141_1568_77 or (k141_1218_123 and k141_2409_39) or (k141_1218_123 and k141_3576_33) or (k141_2409_39 and k141_2409_40) or (k141_2409_40 and k141_3576_33) or (k141_2409_40 and k141_367_21)

42. D-fructose transport in via proton symport (periplasm)
   D-Fructose [periplasm] + H+ [periplasm] -> D-Fructose [cytosol] + H+ [cytosol]
   Genes: k141_2527_6

43. Galactarate transport in via proton symport
   D Galactarate [extracellular space] + H+ [extracellular space] -> D Galactarate [cytosol] + H+ [cytosol]

44. D-Galactarate transport (transport mechanism unknown - evidence from biolog data)
   D-Galactarate [extracellular space] <-> D-Galactarate [cytosol]

45. Galactitol transport via PEP:Pyr PTS
   Galactitol [extracellular space] + Phosphoenolpyruvate [cytosol] -> Galactitol 1-phosphate [cytosol] + Pyruvate [cytosol]
   Genes: k141_2814_183

46. D-galacturonate transport via proton symport, reversible
   D-Galacturonate [extracellular space] + H+ [extracellular space] -> D-Galacturonate [cytosol] + H+ [cytosol]
   Genes: k141_2814_185

47. D galactose transport in via proton symport
   D-Galactose [extracellular space] + H+ [extracellular space] -> D-Galactose [cytosol] + H+ [cytosol]
   Genes: k141_1838_184 or k141_3471_10 or k141_4086_53

48. D-glucuronate transport via proton symport, reversible
   D-Glucuronate [extracellular space] + H+ [extracellular space] -> D-Glucuronate [cytosol] + H+ [cytosol]
   Genes: k141_2814_185

49. L-glutamine transport via ABC system, EC 3.6.3.21
   ATP [cytosol] + L-Glutamine [extracellular space] + H2O [cytosol] -> ADP [cytosol] + L-Glutamine [cytosol] + H+ [cytosol] + Phosphate [cytosol]
   Genes: k141_1916_61 or k141_3185_15 or k141_3440_8 or k141_3471_24 or k141_3576_7 or k141_716_66

50. Glucan transport via ATP transporter
   ATP [cytosol] + Beta-1,3/1,4-glucan (Barley, n=6, Glc beta1->3,4 Glc) [extracellular space] + H2O [cytosol] -> ADP [cytosol] + Beta-1,3/1,4-glucan (Barley, n=6, Glc beta1->3,4 Glc) [cytosol] + H+ [cytosol] + Phosphate [cytosol]

51. Glucan transport via ATP transporter
   ATP [cytosol] + Beta-1,3/1,4-glucan (Barley, n=4, Glc beta1->3,4 Glc) [extracellular space] + H2O [cytosol] -> ADP [cytosol] + Beta-1,3/1,4-glucan (Barley, n=4, Glc beta1->3,4 Glc) [cytosol] + H+ [cytosol] + Phosphate [cytosol]

52. L-glutamate transport via ABC system, EC 3.6.3.21
   ATP [cytosol] + L-Glutamate [extracellular space] + H2O [cytosol] -> ADP [cytosol] + L-Glutamate [cytosol] + H+ [cytosol] + Phosphate [cytosol]
   Genes: k141_3185_15 or k141_3440_8 or k141_3471_24 or k141_3576_7 or k141_716_66

53. Na+/glutamate symport
   L-Glutamate [extracellular space] + Sodium [extracellular space] -> L-Glutamate [cytosol] + Sodium [cytosol]
   Genes: k141_3576_15

54. Glycine betaine transport via ABC system
   ATP [cytosol] + Glycine betaine [extracellular space] + H2O [cytosol] -> ADP [cytosol] + Glycine betaine [cytosol] + H+ [cytosol] + Phosphate [cytosol]
   Genes: k141_2608_24 or (k141_1916_61 and k141_2608_24) or (k141_2608_23 and k141_2608_24) or (k141_2608_22 and k141_2608_23 and k141_2608_24)

55. Gly-Cys ABC transporters
   ATP [cytosol] + Gly-Cys [extracellular space] + H2O [cytosol] -> ADP [cytosol] + Gly-Cys [cytosol] + Phosphate [cytosol]
   Genes: k141_4287_13

56. Dipeptide transport via ABC system gly-gln
   ATP [cytosol] + Gly-Gln [extracellular space] + H2O [cytosol] -> ADP [cytosol] + Gly-Gln [cytosol] + H+ [cytosol] + Phosphate [cytosol]
   Genes: k141_4287_13

57. Tripeptide transport
   ATP [cytosol] + Glycine-glycine-glutamine tripeptide [extracellular space] + H2O [cytosol] -> ADP [cytosol] + Glycine-glycine-glutamine tripeptide [cytosol] + H+ [cytosol] + Phosphate [cytosol]
   Genes: k141_4287_13

58. Gly-Leu ABC transporters
   ATP [cytosol] + Gly-Leu [extracellular space] + H2O [cytosol] -> ADP [cytosol] + Gly-Leu [cytosol] + Phosphate [cytosol]
   Genes: k141_4287_13

59. Dipeptide transport via ABC system gly-met
   ATP [cytosol] + Gly-Met [extracellular space] + H2O [cytosol] -> ADP [cytosol] + Gly-Met [cytosol] + H+ [cytosol] + Phosphate [cytosol]
   Genes: k141_4287_13

60. Gly-Phe ABC transporters
   ATP [cytosol] + Gly-Phe [extracellular space] + H2O [cytosol] -> ADP [cytosol] + Gly-Phe [cytosol] + Phosphate [cytosol]
   Genes: k141_4287_13

61. Gly-Try ABC transporters
   ATP [cytosol] + Gly-Tyr [extracellular space] + H2O [cytosol] -> ADP [cytosol] + Gly-Tyr [cytosol] + Phosphate [cytosol]
   Genes: k141_4287_13

62. Glycine transport via ABC system
   ATP [cytosol] + Glycine [periplasm] + H2O [cytosol] -> ADP [cytosol] + Glycine [cytosol] + H+ [cytosol] + Phosphate [cytosol]
   Genes: k141_3576_33 or k141_716_66

63. Glutathione transport
   ATP [cytosol] + Reduced glutathione [extracellular space] + H2O [cytosol] -> ADP [cytosol] + Reduced glutathione [cytosol] + H+ [cytosol] + Phosphate [cytosol]
   Genes: k141_716_66

64. H2s transport (diffusion)
   Hydrogen sulfide [cytosol] <-> Hydrogen sulfide [extracellular space]
   Genes: none (spontaneous)

65. Bicarbonate transport via ABC
   ATP [cytosol] + H2O [cytosol] + Bicarbonate [extracellular space] -> ADP [cytosol] + H+ [cytosol] + Bicarbonate [cytosol] + Phosphate [cytosol]
   Genes: k141_53_5

66. Heme transport via ABC system, EC 3.6.3.41
   ATP [cytosol] + H2O [cytosol] + Protoheme [extracellular space] -> ADP [cytosol] + H+ [cytosol] + Protoheme [cytosol] + Phosphate [cytosol]
   Genes: k141_2409_40

67. L-histidine transport via ABC system, EC 3.6.3.21
   ATP [cytosol] + H2O [cytosol] + L-Histidine [extracellular space] -> ADP [cytosol] + H+ [cytosol] + L-Histidine [cytosol] + Phosphate [cytosol]
   Genes: k141_3185_15 or k141_3440_8 or k141_3576_7

68. Hydroxymethl pyrimidine phosphate ABC transport
   4-Amino-5-hydroxymethyl-2-methylpyrimidine [extracellular space] + ATP [cytosol] + H2O [cytosol] -> 4-Amino-5-hydroxymethyl-2-methylpyrimidine [cytosol] + ADP [cytosol] + H+ [cytosol] + Phosphate [cytosol]
   Genes: k141_2608_14

69. Na+/succinate symporter
   Sodium [extracellular space] + Succinate [extracellular space] -> Sodium [cytosol] + Succinate [cytosol]
   Genes: k141_4287_55

70. Ydroxyphenylacetate transport in via proton symporter
   4-Hydroxyphenylacetate [extracellular space] + H+ [extracellular space] -> 4-Hydroxyphenylacetate [cytosol] + H+ [cytosol]

71. L-isoleucine transport via ABC system
   ATP [cytosol] + H2O [cytosol] + L-Isoleucine [extracellular space] -> ADP [cytosol] + H+ [cytosol] + L-Isoleucine [cytosol] + Phosphate [cytosol]
   Genes: k141_3185_15 or k141_3440_6 or k141_3440_8 or k141_3576_7

72. Inositol transport in via ABC transport
   ATP [cytosol] + H2O [cytosol] + Myo-Inositol [extracellular space] -> ADP [cytosol] + H+ [cytosol] + Myo-Inositol [cytosol] + Phosphate [cytosol]
   Genes: k141_1577_12

73. Inositol transport in via proton symport
   H+ [extracellular space] + Myo-Inositol [extracellular space] -> H+ [cytosol] + Myo-Inositol [cytosol]
   Genes: k141_1838_184

74. Cysteate transport via ABC system
   L-Cysteate [extracellular space] + ATP [cytosol] + H2O [cytosol] -> L-Cysteate [cytosol] + ADP [cytosol] + H+ [cytosol] + Phosphate [cytosol]
   Genes: k141_3423_160

75. L-leucine transport via ABC system
   ATP [cytosol] + H2O [cytosol] + L-Leucine [extracellular space] -> ADP [cytosol] + H+ [cytosol] + L-Leucine [cytosol] + Phosphate [cytosol]
   Genes: k141_3185_15 or k141_3440_6 or k141_3440_8 or k141_3576_7

76. Laminoribiose transport via ABC-transporter
   ATP [cytosol] + H2O [cytosol] + Laminaribiose [extracellular space] -> ADP [cytosol] + H+ [cytosol] + Laminaribiose [cytosol] + Phosphate [cytosol]

77. Tripeptide transport
   ATP [cytosol] + H2O [cytosol] + Lysine-glutamine-glycine tripeptide [extracellular space] -> ADP [cytosol] + H+ [cytosol] + Lysine-glutamine-glycine tripeptide [cytosol] + Phosphate [cytosol]
   Genes: k141_4287_13

78. Maltohexaose transport via ABC system
   ATP [cytosol] + H2O [cytosol] + Maltohexaose [extracellular space] -> ADP [cytosol] + H+ [cytosol] + Maltohexaose [cytosol] + Phosphate [cytosol]
   Genes: k141_1568_35

79. Maltotriose transport via ABC system, EC 3.6.3
   ATP [cytosol] + H2O [cytosol] + Maltotriose [extracellular space] -> ADP [cytosol] + H+ [cytosol] + Maltotriose [cytosol] + Phosphate [cytosol]
   Genes: k141_1568_35

80. Maltose transport via ABC system, EC 3.6.3.19
   ATP [cytosol] + H2O [cytosol] + Maltose [extracellular space] -> ADP [cytosol] + H+ [cytosol] + Maltose [cytosol] + Phosphate [cytosol]
   Genes: k141_1568_35

81. D-Malate transport (transport mechanism unknown - evidence from biolog data)
   D-Malate [extracellular space] <-> D-Malate [cytosol]

82. L malate reversible transport via proton symport
   H+ [extracellular space] + L-Malate [extracellular space] -> H+ [cytosol] + L-Malate [cytosol]
   Genes: k141_62_38

83. Namalate symporter
   L-Malate [extracellular space] + Sodium [extracellular space] -> L-Malate [cytosol] + Sodium [cytosol]
   Genes: k141_4287_55

84. Mannotetraose transport via ABC transporter
   ATP [cytosol] + H2O [cytosol] + Mannotetraose [extracellular space] -> ADP [cytosol] + H+ [cytosol] + Mannotetraose [cytosol] + Phosphate [cytosol]

85. L methionine R oxide transport via ABC system
   ATP [cytosol] + H2O [cytosol] + L methionine R oxide [extracellular space] -> ADP [cytosol] + H+ [cytosol] + L methionine R oxide [cytosol] + Phosphate [cytosol]
   Genes: k141_2608_24 or k141_3493_33

86. L methionine S oxide transport via ABC system
   ATP [cytosol] + H2O [cytosol] + L Methionine S oxide [extracellular space] -> ADP [cytosol] + H+ [cytosol] + L Methionine S oxide [cytosol] + Phosphate [cytosol]
   Genes: k141_2608_24 or k141_3493_33

87. L-methionine transport via ABC system
   ATP [cytosol] + H2O [cytosol] + L-Methionine [extracellular space] -> ADP [cytosol] + H+ [cytosol] + L-Methionine [cytosol] + Phosphate [cytosol]
   Genes: k141_1916_61 or k141_2608_24 or k141_3185_15 or k141_3440_8 or k141_3493_33 or k141_3576_7

88. Na+/fumarate symporter
   Fumarate [extracellular space] + Sodium [extracellular space] -> Fumarate [cytosol] + Sodium [cytosol]
   Genes: k141_4287_55

89. Methanesulfonate transport via ABC system
   ATP [cytosol] + H2O [cytosol] + Methanesulfonate [extracellular space] -> ADP [cytosol] + H+ [cytosol] + Methanesulfonate [cytosol] + Phosphate [cytosol]
   Genes: k141_3423_160

90. NADH: quinone oxidoreductas, NQR-type
   4 H+ [cytosol] + Sodium [cytosol] + NADH [cytosol] + Ubiquinone-8 [cytosol] -> 3 H+ [periplasm] + Sodium [periplasm] + NAD+ [cytosol] + Ubiquinol-8 [cytosol]
   Genes: k141_3423_126 and k141_3423_127 and k141_3423_128 and k141_3423_130 and k141_3423_131

91. Potassium/sodium symport system (periplasm)
   Potassium [periplasm] + Sodium [periplasm] -> Potassium [cytosol] + Sodium [cytosol]
   Genes: k141_3222_37

92. Potassium transport via uniport (facilitated diffusion)
   Potassium [extracellular space] <-> Potassium [cytosol]
   Genes: k141_2835_42 or k141_3222_102

93. NAKtr
   Potassium [cytosol] + Sodium [extracellular space] -> Potassium [extracellular space] + Sodium [cytosol]
   Genes: k141_4086_12

94. Potassium ABC transporter, EC 3.6.3.10, 3.6.3.12
   ATP [cytosol] + H2O [cytosol] + Potassium [extracellular space] -> ADP [cytosol] + H+ [cytosol] + Potassium [cytosol] + Phosphate [cytosol]
   Genes: k141_1895_47 or k141_2786_3 or k141_2786_4 or (k141_2786_3 and k141_2786_4 and k141_2786_5) or (k141_2786_3 and k141_2786_5 and k141_3222_109) or (k141_2786_4 and k141_2786_5 and k141_3222_110)

95. Sodium proton antiporter (H:NA is 2)
   2 H+ [extracellular space] + Sodium [cytosol] -> 2 H+ [cytosol] + Sodium [extracellular space]
   Genes: k141_2814_202 or k141_3471_22 or (k141_2762_101 and k141_3471_22)

96. Ammonia ireversible transport (periplasm)
   H+ [periplasm] + Ammonium [periplasm] -> H+ [cytosol] + Ammonium [cytosol]
   Genes: k141_4287_50

97. Nitrate transport in via nitrite antiport
   Nitrite [cytosol] + Nitrate [extracellular space] -> Nitrite [extracellular space] + Nitrate [cytosol]

98. Octadecenoate transport via proton symport
   H+ [periplasm] + Octadecenoate (n-C18:1) [periplasm] -> H+ [cytosol] + Octadecenoate (n-C18:1) [cytosol]

99. OXAt_1
   Oxalate [extracellular space] <-> Oxalate [cytosol]

100. PIMEtr
   Pimelate [extracellular space] -> Pimelate [cytosol]

101. Phosphate transport via ABC system, EC 3.6.3.27
   ATP [cytosol] + H2O [cytosol] + Phosphate [extracellular space] -> ADP [cytosol] + H+ [cytosol] + 2 Phosphate [cytosol]
   Genes: k141_1916_91 or k141_1916_92 or k141_1916_93 or k141_1916_94 or (k141_1916_92 and k141_1916_94) or (k141_1916_93 and k141_1916_94) or (k141_1916_91 and k141_1916_92 and k141_1916_94) or (k141_1916_91 and k141_1916_93 and k141_1916_94) or (k141_1916_92 and k141_1916_93 and k141_1916_94) or (k141_1916_91 and k141_1916_92 and k141_1916_93 and k141_1916_94)

102. Phosphate transport in/out via three Na+ symporter
   3 Sodium [extracellular space] + Phosphate [extracellular space] -> 3 Sodium [cytosol] + Phosphate [cytosol]
   Genes: k141_716_44

103. Inorganic diphosphatase (sodium translocation)
   H2O [cytosol] + Sodium [cytosol] + Diphosphate [cytosol] -> H+ [cytosol] + Sodium [extracellular space] + 2 Phosphate [cytosol]
   Genes: k141_3493_37

104. Propanoyl phosphate transport (transport mechanism unknown - evidence from biolog data)
   Propanoyl phosphate [extracellular space] <-> Propanoyl phosphate [cytosol]

105. Diphosphate transport in via ABC system
   ATP [cytosol] + H2O [cytosol] + Diphosphate [extracellular space] -> ADP [cytosol] + H+ [cytosol] + Phosphate [cytosol] + Diphosphate [cytosol]
   Genes: k141_1916_91 and k141_1916_92 and k141_1916_94

106. L-proline transport via ABC system
   ATP [cytosol] + H2O [cytosol] + L-Proline [extracellular space] -> ADP [cytosol] + H+ [cytosol] + Phosphate [cytosol] + L-Proline [cytosol]
   Genes: k141_3185_15 or k141_3440_8 or k141_3576_7 or (k141_2608_23 and k141_2608_24) or (k141_2608_22 and k141_2608_23 and k141_2608_24)

107. Putrescine transport via ABC system, EC 3.6.3.31
   ATP [cytosol] + H2O [cytosol] + Putrescine [extracellular space] -> ADP [cytosol] + H+ [cytosol] + Phosphate [cytosol] + Putrescine [cytosol]
   Genes: k141_1568_35 or (k141_1568_35 and k141_1568_36) or (k141_1568_35 and k141_1568_37) or (k141_1568_35 and k141_1568_37 and k141_1568_38) or (k141_1568_35 and k141_1568_36 and k141_1568_37 and k141_1568_38)

108. Agmatine/putrescine antiporter (periplasm)
   Agmatine [periplasm] + Putrescine [cytosol] <-> Agmatine [cytosol] + Putrescine [periplasm]

109. Quinate transport (transport mechanism unknown - evidence from biolog data)
   Quinate [extracellular space] <-> Quinate [cytosol]

110. Raffinose transport in via proton symport
   H+ [extracellular space] + Raffinose [extracellular space] -> H+ [cytosol] + Raffinose [cytosol]

111. Riboflavin transport in via proton symport
   H+ [extracellular space] + Riboflavin C17H20N4O6 [extracellular space] -> H+ [cytosol] + Riboflavin C17H20N4O6 [cytosol]
   Genes: k141_1838_42

112. SALCt
   Salicylate [extracellular space] <-> Salicylate [cytosol]

113. Tripeptide transport
   ATP [cytosol] + H2O [cytosol] + Serine-glutamine-glycine tripeptide [extracellular space] -> ADP [cytosol] + H+ [cytosol] + Phosphate [cytosol] + Serine-glutamine-glycine tripeptide [cytosol]
   Genes: k141_4287_13

114. L-serine transport via ABC system (periplasm)
   ATP [cytosol] + H2O [cytosol] + L-Serine [periplasm] -> ADP [cytosol] + H+ [cytosol] + Phosphate [cytosol] + L-Serine [cytosol]
   Genes: k141_3576_33

115. Siderophore Mediated Iron Acquisition: Staphyloferrin A transport via ABC
   ATP [cytosol] + H2O [cytosol] + Iron bound extracellular staphyloferrin B [extracellular space] -> ADP [cytosol] + Fe2+ [cytosol] + H+ [cytosol] + Phosphate [cytosol] + Staphyloferrin B [cytosol]
   Genes: k141_1218_122

116. STFRNBt
   Staphyloferrin B [cytosol] -> Staphyloferrin B [extracellular space]

117. Siderophore Mediated Iron Acquisition: Staphyloferrin B transport via ABC
   ATP [cytosol] + H2O [cytosol] + Iron bound extracellular staphyloferrin A [extracellular space] -> ADP [cytosol] + Fe2+ [cytosol] + H+ [cytosol] + Phosphate [cytosol] + Staphyloferrin A [cytosol]
   Genes: k141_1218_122 and k141_2409_40

118. Siderophore Mediated Iron Acquisition: Staphyloferrin A export
   ATP [cytosol] + H2O [cytosol] + Staphyloferrin A [cytosol] -> ADP [cytosol] + H+ [cytosol] + Phosphate [cytosol] + Staphyloferrin A [extracellular space]
   Genes: k141_1218_122

119. Sulfate transport in via proton symport
   H+ [extracellular space] + Sulfate [extracellular space] -> H+ [cytosol] + Sulfate [cytosol]
   Genes: k141_2485_35

120. Spermidine transport via ABC system, EC 3.6.3.31
   ATP [cytosol] + H2O [cytosol] + Spermidine [extracellular space] -> ADP [cytosol] + H+ [cytosol] + Phosphate [cytosol] + Spermidine [cytosol]
   Genes: k141_1568_35 or k141_1568_37 or (k141_1568_35 and k141_1568_36) or (k141_1568_35 and k141_1568_37) or (k141_1568_35 and k141_1568_37 and k141_1568_38) or (k141_1568_35 and k141_1568_36 and k141_1568_37 and k141_1568_38)

121. Sulfate transport via ABC system, EC 3.6.3.25
   ATP [cytosol] + H2O [cytosol] + Sulfate [extracellular space] -> ADP [cytosol] + H+ [cytosol] + Phosphate [cytosol] + Sulfate [cytosol]
   Genes: k141_1568_35 or k141_2485_35 or k141_2783_38 or k141_2815_25 or k141_3440_8

122. Sulfur diffusion
   Sulfur [extracellular space] <-> Sulfur [cytosol]
   Genes: none (spontaneous)

123. D-tartrate transport (transport mechanism unknown - evidence from biolog data)
   D-tartrate [extracellular space] <-> D-tartrate [cytosol]

124. Taurine transport via ABC system, EC 3.6.3.36
   ATP [cytosol] + H2O [cytosol] + Taurine [extracellular space] -> ADP [cytosol] + H+ [cytosol] + Phosphate [cytosol] + Taurine [cytosol]
   Genes: k141_3423_160

125. Thiamine transport via ABC system
   ATP [cytosol] + H2O [cytosol] + Thiamin [extracellular space] -> ADP [cytosol] + H+ [cytosol] + Phosphate [cytosol] + Thiamin [cytosol]
   Genes: k141_2608_14

126. Thiosulfate transport via ABC system, EC 3.6.3.25
   ATP [cytosol] + H2O [cytosol] + Thiosulfate [extracellular space] -> ADP [cytosol] + H+ [cytosol] + Phosphate [cytosol] + Thiosulfate [cytosol]
   Genes: k141_1568_35

127. Urate permease
   H+ [extracellular space] + Urate [extracellular space] -> H+ [cytosol] + Urate [cytosol]
   Genes: k141_2835_31

128. Uracil transport in via proton symport
   H+ [extracellular space] + Uracil [extracellular space] -> H+ [cytosol] + Uracil [cytosol]
   Genes: k141_2835_31

129. L-valine transport via ABC system
   ATP [cytosol] + H2O [cytosol] + L-Valine [extracellular space] -> ADP [cytosol] + H+ [cytosol] + Phosphate [cytosol] + L-Valine [cytosol]
   Genes: k141_3185_15 or k141_3440_6 or k141_3440_8 or k141_3576_7

130. Xanthine transport in via proton symport
   H+ [extracellular space] + Xanthine [extracellular space] -> H+ [cytosol] + Xanthine [cytosol]
   Genes: k141_2835_31

131. Xylotriose ABC transport
   ATP [cytosol] + H2O [cytosol] + Xylotriose [extracellular space] -> ADP [cytosol] + H+ [cytosol] + Phosphate [cytosol] + Xylotriose [cytosol]
   Genes: k141_53_5

132. Oligo-xylan ABC transport
   ATP [cytosol] + H2O [cytosol] + Xylan (4 backbone units, 1 glcur side chain) [extracellular space] -> ADP [cytosol] + H+ [cytosol] + Phosphate [cytosol] + Xylan (4 backbone units, 1 glcur side chain) [cytosol]
   Genes: k141_53_5

133. Xylobiose ABC transport
   ATP [cytosol] + H2O [cytosol] + Xylobiose [extracellular space] -> ADP [cytosol] + H+ [cytosol] + Phosphate [cytosol] + Xylobiose [cytosol]
   Genes: k141_53_5

134. D-xylose transport via ABC system
   ATP [cytosol] + H2O [cytosol] + D-Xylose [extracellular space] -> ADP [cytosol] + H+ [cytosol] + Phosphate [cytosol] + D-Xylose [cytosol]
   Genes: k141_4287_30 or k141_53_5

135. D-xylose transport in via proton symport
   H+ [extracellular space] + D-Xylose [extracellular space] -> H+ [cytosol] + D-Xylose [cytosol]
   Genes: k141_1838_184 or k141_2527_6

136. Zinc transport via ABC system, EC 3.6.3.5
   ATP [cytosol] + H2O [cytosol] + Zinc [extracellular space] -> ADP [cytosol] + H+ [cytosol] + Phosphate [cytosol] + Zinc [cytosol]
   Genes: k141_367_21 or k141_716_55 or (k141_1218_33 and k141_367_21)

137. Facilitated diffusion
   Folate [extracellular space] -> Folate [cytosol]
   Genes: k141_1838_42

138. Acetoin transport via ABC system
   R Acetoin [extracellular space] + ATP [cytosol] + H2O [cytosol] -> R Acetoin [cytosol] + ADP [cytosol] + H+ [cytosol] + Phosphate [cytosol]
   Genes: k141_3576_7 or (k141_1577_12 and k141_3576_7)

139. Acetoin efflux  via ABC system
   R Acetoin [cytosol] + ATP [cytosol] + H2O [cytosol] -> R Acetoin [extracellular space] + ADP [cytosol] + H+ [cytosol] + Phosphate [cytosol]
   Genes: k141_1577_12 and k141_3576_7

140. Cobalt (Co+2) transport via diffusion (extracellular to cytoplasm)
   Co2+ [cytosol] <-> Co2+ [extracellular space]
   Genes: k141_3222_54 or k141_3493_40

141. Cobalt transport via ABC system
   ATP [cytosol] + Co2+ [extracellular space] + H2O [cytosol] -> ADP [cytosol] + Co2+ [cytosol] + H+ [cytosol] + Phosphate [cytosol]
   Genes: k141_3423_160 or k141_3424_36

142. Copper transport via ABC system, EC 3.6.3.4
   ATP [cytosol] + Copper [extracellular space] + H2O [cytosol] -> ADP [cytosol] + Copper [cytosol] + H+ [cytosol] + Phosphate [cytosol]
   Genes: k141_4268_4

143. Copper export via ATPase, EC 3.6.3.4
   ATP [cytosol] + Copper [cytosol] + H2O [cytosol] -> ADP [cytosol] + Copper [extracellular space] + H+ [cytosol] + Phosphate [cytosol]
   Genes: k141_3423_112 or k141_4268_4

144. LACLt2
   L-Lactate [extracellular space] <-> L-Lactate [cytosol]
   Genes: k141_1876_12

145. Malate HNa lactate antiporter
   2 H+ [extracellular space] + L-Lactate [cytosol] + L-Malate [extracellular space] + Sodium [cytosol] -> 2 H+ [cytosol] + L-Lactate [extracellular space] + L-Malate [cytosol] + Sodium [extracellular space]
   Genes: k141_2762_101

146. D-methionine transport via ABC system
   ATP [cytosol] + H2O [cytosol] + D-Methionine [extracellular space] -> ADP [cytosol] + H+ [cytosol] + D-Methionine [cytosol] + Phosphate [cytosol]
   Genes: k141_1916_61 or k141_2608_24 or k141_3493_33 or k141_3576_7 or (k141_1916_61 and k141_2608_23)

147. Methionine antiporter
   H+ [extracellular space] + D-Methionine [cytosol] -> H+ [cytosol] + D-Methionine [extracellular space]
   Genes: k141_1568_46

148. Magnesium transport via ABC system, EC 3.6.3.2
   ATP [cytosol] + H2O [cytosol] + Magnesium [extracellular space] -> ADP [cytosol] + H+ [cytosol] + Magnesium [cytosol] + Phosphate [cytosol]
   Genes: k141_3493_40 or k141_785_1

149. Magnesium transport in/out via permease (no H+)
   Magnesium [cytosol] <-> Magnesium [extracellular space]
   Genes: k141_2814_220 or k141_2835_40 or k141_3222_54 or k141_3493_40

150. Manganese transport via ABC system, EC 3.6.3.35
   ATP [cytosol] + H2O [cytosol] + Manganese [extracellular space] -> ADP [cytosol] + H+ [cytosol] + Manganese [cytosol] + Phosphate [cytosol]
   Genes: k141_2608_14 or k141_367_21 or (k141_1218_33 and k141_367_21)

151. Mn2t
   2 H+ [extracellular space] + Manganese [cytosol] -> 2 H+ [cytosol] + Manganese [extracellular space]
   Genes: k141_1368_42

152. Manganese transport in via proton symport
   H+ [extracellular space] + Manganese [extracellular space] -> H+ [cytosol] + Manganese [cytosol]
   Genes: k141_1368_42

153. Molybdate transport via ABC system, EC 3.6.3.29
   ATP [cytosol] + H2O [cytosol] + Molybdate [extracellular space] -> ADP [cytosol] + H+ [cytosol] + Molybdate [cytosol] + Phosphate [cytosol]
   Genes: k141_3424_44 or (k141_1568_37 and k141_4086_50)

154. T06232b, EC 3.6.3.29
   ATP [cytosol] + H2O [cytosol] + Molybdate [cytosol] -> ADP [cytosol] + H+ [cytosol] + Molybdate [extracellular space] + Phosphate [cytosol]
   Genes: k141_1568_37 and k141_4086_50

155. Nickel transport via ABC system, EC 3.6.3.24
   ATP [cytosol] + H2O [cytosol] + Nickel [extracellular space] -> ADP [cytosol] + H+ [cytosol] + Nickel [cytosol] + Phosphate [cytosol]
   Genes: k141_1916_61

156. Nickel transport in/out via permease(noH+)
   Nickel [cytosol] <-> Nickel [extracellular space]
   Genes: k141_3222_54

157. D-ribose transport via ABC system, EC 3.6.3.17
   ATP [cytosol] + H2O [cytosol] + D-Ribose [extracellular space] -> ADP [cytosol] + H+ [cytosol] + Phosphate [cytosol] + D-Ribose [cytosol]
   Genes: k141_3493_33 or k141_4086_50 or k141_4287_30

158. D ribose transport out via ABC system
   ATP [cytosol] + H2O [cytosol] + D-Ribose [cytosol] -> ADP [cytosol] + H+ [cytosol] + Phosphate [cytosol] + D-Ribose [extracellular space]
   Genes: k141_3493_33

Genes: k141_3576_7, k141_1577_12, k141_4287_13, k141_3185_15, k141_3440_6, k141_3440_8, k141_1838_184, k141_62_38, k141_716_66, k141_1838_42, k141_716_31, k141_785_1, k141_4268_4, k141_716_55, k141_2608_24, k141_1916_61, k141_3222_54, k141_3493_40, k141_3423_160, k141_3424_36, k141_3259_36, k141_3423_112, k141_1218_122, k141_2923_5, k141_4086_50, k141_2409_40, k141_1218_123, k141_1568_35, k141_2409_39, k141_367_21, k141_3736_2, k141_1568_77, k141_3576_33, k141_2527_6, k141_2814_183, k141_2814_185, k141_3471_10, k141_4086_53, k141_3471_24, k141_3576_15, k141_2608_23, k141_2608_22, k141_53_5, k141_2608_14, k141_4287_55, k141_1895_47, k141_2786_3, k141_2786_4, k141_2786_5, k141_3222_109, k141_3222_110, k141_2835_42, k141_3222_102, k141_1876_12, k141_2762_101, k141_3493_33, k141_1568_46, k141_2814_220, k141_2835_40, k141_1218_33, k141_1368_42, k141_3424_44, k141_1568_37, k141_3423_126, k141_3423_127, k141_3423_128, k141_3423_130, k141_3423_131, k141_3222_37, k141_4086_12, k141_2814_202, k141_3471_22, k141_4287_50, k141_1916_91, k141_1916_92, k141_1916_93, k141_1916_94, k141_716_44, k141_3493_37, k141_1568_36, k141_1568_38, k141_4287_30, k141_2485_35, k141_2783_38, k141_2815_25, k141_2835_31

Subsystem: Transport